2-oxoisovalerate decarboxylation to isobutanoyl-CoA in Arabidopsis lyrata
Subsystem of Arabidopsis_lyrata_SEED_model (dengxiao01/model_contorl), a genome-scale metabolic model of Arabidopsis lyrata. It holds 4 reactions and 7 genes.
The model file names no subsystems; reactions are grouped by the subsystem or pathway that their identifiers have in BiGG, VMH, KEGG or MetaCyc, so a group may be only a fragment of its pathway.

reaction | equation | compartment | EC | gene rule | PMID
2-keto-isovalerate dehydrogenase (lipoamide) | CO2 + BCAA-dehydrogenase-2MP-DH-lipoyl → H+ + 3-Methyl-2-oxobutanoate + BCAA-dehydrogenase-lipoyl | stroma_0 | 1.2.4.4 | 350155 or 313033 | -
2-keto-isovalerate dehydrogenase (lipoamide) | CO2 + BCAA-dehydrogenase-2MP-DH-lipoyl → H+ + 3-Methyl-2-oxobutanoate + BCAA-dehydrogenase-lipoyl | mitochondria_0 | 1.2.4.4 | (350155 or 313033) or (478729 or 924060) | -
RXN-7719 | NAD + BCAA-dehydrogenase-DH-lipoyl ⇌ NADH + H+ + BCAA-dehydrogenase-lipoyl | mitochondria_0 | 1.8.1.4 | 929571 or 473938 | -
dihydrolipoyl transacylase m0 | CoA + BCAA-dehydrogenase-2MP-DH-lipoyl → Isobutyryl-CoA + BCAA-dehydrogenase-DH-lipoyl | mitochondria_0 | 2.3.1.168 | 928343 | -

Genes: 350155, 313033, 478729, 924060, 928343, 929571, 473938